beta-Alanine metabolism in Acetivibrio thermocellus DSM 1313
Subsystem of Clostridium_thermocellum_DSM_1313_SEED_model (marcelo-nd/bacarena_DF), a genome-scale metabolic model of Acetivibrio thermocellus DSM 1313. It holds 6 reactions and 7 genes.
The model file names no subsystems; reactions are grouped by the subsystem or pathway that their identifiers have in BiGG, VMH, KEGG or MetaCyc, so a group may be only a fragment of its pathway.

1. N-Acetyl-beta-alanine amidohydrolase, EC 3.5.1.21
   H2O + N-Acetyl-beta-alanine <=> Acetate + beta-Alanine  (cytosol_0)
   Genes: fig|637887.3.peg.3118

2. 3 aminopropanal NAD oxidoreductase, EC 1.2.1.-, 1.2.1.19, 1.2.1.3
   NADH + 2 H+ + beta-Alanine <=> H2O + NAD + 3-Aminopropanal  (cytosol_0)
   Genes: fig|637887.3.peg.3183

3. Pantoate beta alanine ligase AMP forming, EC 6.3.2.1
   ATP + beta-Alanine + Pantoate => PPi + AMP + 2 H+ + PAN  (cytosol_0)
   Genes: fig|637887.3.peg.1439

4. 3-Hydroxypropionyl-CoA hydro-lyase, EC 4.2.1.116, 4.2.1.17
   3-Hydroxypropanoyl-CoA <=> H2O + Acrylyl-CoA  (cytosol_0)
   Genes: fig|637887.3.peg.2529

5. beta alanyl CoA ammonia lyase acryloyl CoA forming, EC 4.3.1.6
   beta-Alanyl-CoA <=> NH3 + Acrylyl-CoA  (cytosol_0)
   Genes: fig|637887.3.peg.2237

6. L aspartate 1 carboxy lyase beta alanine forming, EC 4.1.1.11, 4.1.1.15
   L-Aspartate + H+ => CO2 + beta-Alanine  (cytosol_0)
   Genes: fig|637887.3.peg.1440 or fig|637887.3.peg.2830